Degradation of aromatic compounds - Streptococcus dysgalactiae subsp. equisimilis AC-2713
KEGG pathway sdc01220
Organism: Streptococcus dysgalactiae subsp. equisimilis AC-2713 (Prokaryotes > Bacteria > Bacilli > Streptococcus)
Derived from the reference map by orthology, which does not show that the pathway is active here.
Class: Pathway map

Reactions:
  Catechol => 2-Hydroxymuconate semialdehyde. Catechol + Oxygen <=> 2-Hydroxymuconate semialdehyde (R00816, EC 1.13.11.2). Catalysed by catechol 2,3-dioxygenase: SDSE_2173.
  2-Hydroxymuconate <=> gamma-Oxalocrotonate (R03966, EC 5.3.2.6). Catalysed by 4-oxalocrotonate tautomerase: SDSE_0935.
  Acetaldehyde => Acetyl-CoA. Acetaldehyde + CoA + NAD+ <=> Acetyl-CoA + NADH + H+ (R00228, EC 1.2.1.10). Catalysed by acetaldehyde dehydrogenase / alcohol dehydrogenase: adhE (SDSE_0066).
  4-Methylcatechol => 2-Hydroxy-5-methyl-cis,cis-muconic semialdehyde. 4-Methylcatechol + Oxygen <=> 2-Hydroxy-5-methyl-cis,cis-muconic semialdehyde (R05295, EC 1.13.11.2). Catalysed by catechol 2,3-dioxygenase: SDSE_2173.
  2-Hydroxy-5-methyl-cis,cis-muconate <=> 2-Oxo-5-methyl-cis-muconate (R05389, EC 5.3.2.6). Catalysed by 4-oxalocrotonate tautomerase: SDSE_0935.
  2,3-Dihydroxytoluene => 2-Hydroxy-6-keto-2,4-heptadienoate. 2,3-Dihydroxytoluene + Oxygen <=> 2-Hydroxy-6-keto-2,4-heptadienoate (R04089, EC 1.13.11.2). Catalysed by catechol 2,3-dioxygenase: SDSE_2173.
  3-Vinylcatechol => 2-Hydroxy-6-oxoocta-2,4,7-trienoate. 3-Vinylcatechol + Oxygen <=> 2-Hydroxy-6-oxoocta-2,4,7-trienoate (R05404, EC 1.13.11.2). Catalysed by catechol 2,3-dioxygenase: SDSE_2173.
  1-Hydroxymethylnaphthalene => 1-Naphthaldehyde. 1-Hydroxymethylnaphthalene + NAD+ <=> 1-Naphthaldehyde + NADH + H+ (R06917, EC 1.1.1.1). Catalysed by acetaldehyde dehydrogenase / alcohol dehydrogenase: adhE; alcohol dehydrogenase, propanol-preferring: adhP (SDSE_0067).
  (2-Naphthyl)methanol => 2-Naphthaldehyde. (2-Naphthyl)methanol + NAD+ <=> 2-Naphthaldehyde + NADH + H+ (R06927, EC 1.1.1.1). Catalysed by acetaldehyde dehydrogenase / alcohol dehydrogenase: adhE; alcohol dehydrogenase, propanol-preferring: adhP.
